1298594.4 (emmamglass/ProbioticsAndWomensHealth): Selenocompound metabolism
Organism: Veillonella denticariosi JCM 15641
7 reactions and 16 genes.
The model file names no subsystems; reactions are grouped by the subsystem or pathway that their identifiers have in BiGG, VMH, KEGG or MetaCyc, so a group may be only a fragment of its pathway.
The model names genes by KEGG entries, such as rop:ROP_71870. These are probably homologs, not this organism's own genes.

- Selenite + 3 NADPH + 4 H+ <=> 3 H2O + 3 NADP + Selenide in the cytosol. Hydrogen selenide:NADP+ oxidoreductase (EC 1.8.1.-, 1.8.1.9), encoded by rop:ROP_71870 or mkn:MKAN_27165.
- Selenide + H2O + ATP <=> AMP + Selenophosphate + Phosphate + H+ in the cytosol. Selenide,Water Dikinase (EC 2.7.9.3), encoded by vrm:44547418_00341.
- Methylselenic acid + 2 NADPH + 3 H+ <=> Methaneselenol + 2 H2O + 2 NADP in the cytosol. methaneselenol:NADP+ oxidoreductase (EC 1.8.1.9), encoded by rop:ROP_71870 or mkn:MKAN_27165.
- Selenate + ATP <=> PPi + Adenylylselenate in the cytosol. ATP:selenate adenylyltransferase (EC 2.7.7.4), encoded by rha:RHA1_ro01267 or bgz:XH91_06245 or gur:Gura_3828 or bbt:BBta_6984 or gao:A2G06_08380 or bob:GN304_01215.
- O-Phosphorylhomoserine + Selenocysteine <=> Phosphate + Selenocystathionine in the cytosol. O-phosphorylhomoserine phosphate-lyase (adding selenocysteine) (EC 2.5.1.48), encoded by vrm:44547418_00280.
- Selenocystathionine + H2O <=> NH3 + Pyruvate + Selenohomocysteine in the cytosol. Selenocystathionine L-homocysteine-lyase (deaminating) (EC 4.4.1.8), encoded by vrm:44547418_00281 or vdn:NCTC11831_01883.
- 5-Methyltetrahydropteroyltri-L-glutamate + Selenohomocysteine <=> Tetrahydropteroyltri-L-glutamate + Selenomethionine in the cytosol. 5-methyltetrahydropteroyltri-L-glutamate:L-selenohomocysteine Se-methyltransferase (EC 2.1.1.13, 2.1.1.14), encoded by eel:EUBELI_01383 or vrm:44547418_00644 or daa:AKL17_2636 or vrm:44547418_01907.

Genes: vrm:44547418_00341, rop:ROP_71870, mkn:MKAN_27165, rha:RHA1_ro01267, bgz:XH91_06245, gur:Gura_3828, bbt:BBta_6984, gao:A2G06_08380, bob:GN304_01215, eel:EUBELI_01383, vrm:44547418_00644, daa:AKL17_2636, vrm:44547418_01907, vrm:44547418_00281, vdn:NCTC11831_01883, vrm:44547418_00280